Cardiolipin Biosynthesis CL(10:0/i-12:0/a-15:0/20:0) (SMP0180374, PW182066)

Organism: Homo sapiens
Category: Metabolic

Reactions among these elements
1. Dihydroxyacetone phosphate + NADH => Glycerol 3-phosphate + NAD; catalysed by Glycerol-3-phosphate dehydrogenase [NAD(+)], cytoplasmic (GPD1)
2. Decanoyl-CoA + Glycerol 3-phosphate => Coenzyme A + LysoPA(10:0/0:0); catalysed by Glycerol-3-phosphate acyltransferase (GPAM), glycerol-3-phosphate acyltransferase
3. LysoPA(10:0/0:0) + Isododecanoyl-CoA => Coenzyme A + PA(10:0/i-12:0); catalysed by 1-Acyl-sn-glycerol-3-phosphate acyltransferase epsilon

Proteins
Glycerol-3-phosphate dehydrogenase [NAD(+)], cytoplasmic (GPD1, P21695); 1-Acyl-sn-glycerol-3-phosphate acyltransferase epsilon (AGPAT5, Q9NUQ2); Phosphatidate cytidylyltransferase 2 (CDS2, O95674); CDP-diacylglycerol--glycerol-3-phosphate 3-phosphatidyltransferase, mitochondrial (PGS1, Q32NB8); Phosphatidylglycerophosphatase and protein-tyrosine phosphatase 1 (PTPMT1, Q8WUK0); Cardiolipin synthase (CRLS1, Q9UJA2); Glycerol-3-phosphate acyltransferase

Genes in the diagram
GPAM

Metabolites
Coenzyme A; Cytidine monophosphate; Cytidine triphosphate; Decanoyl-CoA; Dihydroxyacetone phosphate; Glycerol 3-phosphate; Hydrogen Ion; Isododecanoyl-CoA; LysoPA(10:0/0:0); NAD; NADH; PA(10:0/i-12:0); PG(16:0/16:0); Phosphate; Pyrophosphate; Water

Description
Cardiolipin (CL) is an important component of the inner mitochondrial membrane where it constitutes about 20% of the total lipid composition. It is essential for the optimal function of numerous enzymes that are involved in mitochondrial energy metabolism (Wikipedia). Cardiolipin biosynthesis occurs mainly in the mitochondria, but there also exists an alternative synthesis route for CDP-diacylglycerol that takes place in the endoplasmic reticulum. This second route may supplement this pathway. All membrane-localized enzymes are coloured dark green in the image. First, dihydroxyacetone phosphate (or glycerone phosphate) from glycolysis is used by the cytosolic enzyme glycerol-3-phosphate dehydrogenase [NAD(+)] to synthesize sn-glycerol 3-phosphate. Second, the mitochondrial outer membrane enzyme glycerol-3-phosphate acyltransferase esterifies an acyl-group to the sn-1 position of sn-glycerol 3-phosphate to form 1-acyl-sn-glycerol 3-phosphate (lysophosphatidic acid or LPA). Third, the enzyme 1-acyl-sn-glycerol-3-phosphate acyltransferase converts LPA into phosphatidic acid (PA or 1,2-diacyl-sn-glycerol 3-phosphate) by esterifying an acyl-group to the sn-2 position of the glycerol backbone. PA is then transferred to the inner mitochondrial membrane to continue cardiolipin synthesis. Fourth, magnesium-dependent phosphatidate cytidylyltransferase catalyzes the conversion of PA into CDP-diacylglycerol. Fifth, CDP-diacylglycerol--glycerol-3-phosphate 3-phosphatidyltransferase synthesizes phosphatidylglycerophosphate (PGP). Sixth, phosphatidylglycerophosphatase and protein-tyrosine phosphatase dephosphorylates PGP to form phosphatidylglycerol (PG). Last, cardiolipin synthase catalyzes the synthesis of cardiolipin by transferring a phosphatidyl group from a second CDP-diacylglycerol to PG. It requires a divalent metal cation cofactor.

References
PMID 16678169, PMID 21173190, PMID 22409430, PMID 16460752, PMID 24549054, PMID 7772607, PMID 14702039, PMID 17974005